One subsystem of OptFlux repository model iMLTC806cdf, a genome-scale metabolic model of Clostridioides difficile 630: 11 reactions.

1. FMNH2:NAD+ oxidoreductase, EC 1.5.1.41
   NAD+ + FMNH2 <=> NADH + H+ + FMN  (cytosol)

2. FMN adenylyltransferase, EC 2.7.7.2
   ATP + FMN => diphosphate + FAD  (cytosol)

3. FMNH2:NADP+ oxidoreductase, EC 1.5.1.38
   NADP+ + FMNH2 <=> H+ + NADPH + FMN  (cytosol)

4. D-ribulose 5-phosphate formate-lyase, EC 4.1.99.12
   D-ribulose-5-phosphate => formate + 1-deoxy-L-glycero-tetrulose 4-phosphate  (cytosol)

5. 5-amino-6-(D-ribitylamino)uracil butanedionetransferase, EC 2.5.1.78
   5-amino-6-(D-ribitylamino)uracil + 1-deoxy-L-glycero-tetrulose 4-phosphate => 2 H2O + phosphate + 6,7-dimethyl-8-(1-D-ribityl)lumazine  (cytosol)

6. riboflavin synthase, EC 2.5.1.9
   2 6,7-dimethyl-8-(1-D-ribityl)lumazine => riboflavin + 5-amino-6-(D-ribitylamino)uracil  (cytosol)

7. riboflavin kinase, EC 2.7.1.26
   ATP + riboflavin => ADP + FMN  (cytosol)

8. GTP cyclohydrolase II, EC 3.5.4.25
   3 H2O + GTP => diphosphate + formate + 2,5-diamino-6-(5-phospho-D-ribosylamino)pyrimidin-4(3H)-one  (cytosol)

9. 5-amino-6-(5-phosphoribosylamino)uracil:NADP+ 1'-oxidoreductase, EC 3.5.4.26
   H2O + 2,5-diamino-6-(5-phospho-D-ribosylamino)pyrimidin-4(3H)-one <=> ammonia + 5-amino-6-(5-phospho-D-ribosylamino)uracil  (cytosol)

10. 5-amino-6-(5-phosphoribosylamino)uracil reductase, EC 1.1.1.193
   H+ + NADPH + 5-amino-6-(5-phospho-D-ribosylamino)uracil => NADP+ + 5-amino-6-(5-phospho-D-ribitylamino)uracil  (cytosol)

11. 5-amino-6-(5-phosphoribitylamino)uracil phosphatase, EC 3.1.3.-
   H2O + 5-amino-6-(5-phospho-D-ribitylamino)uracil => phosphate + 5-amino-6-(D-ribitylamino)uracil  (cytosol)

Subsystem: Riboflavin metabolism